One subsystem of Rhodopseudomonas_palustris_CGA009 (jacksoncomes/CGA009_PHA_Modeling), a genome-scale metabolic model of Rhodopseudomonas palustris CGA009: 11 reactions and 10 genes.

1. Nicotinate-nucleotidedimethylbenzimidazole, EC 2.4.2.21
   Dimethylbenzimidazole + NicotinateD-ribonucleotide <-> N1-(5-Phospho-alpha-D-ribosyl)-5,6-dimethylbenzimidazole + H + Nicotinate  (cytosol)
   Genes: (RPA0712) or (RPA2094)

2. alpha-ribazole 5-phosphate phosphatase, EC 3.1.3.73
   N1-(5-Phospho-alpha-D-ribosyl)-5,6-dimethylbenzimidazole + H2O -> Orthophosphate + alpha-Ribazole  (cytosol)
   Genes: RPA0993

3. GTP 7,8-8,9-dihydrolase (pyrophosphate-forming), EC 3.5.4.25
   GTP + 3 H2O -> 2,5-Diamino-6-(5'-phosphoribosylamino)-4-pyrimidineone + Formate + H + Diphosphate  (cytosol)
   Genes: RPA1093

4. 2,5-Diamino-6-hydroxy-4-(5-phosphoribosylamino)-pyrimidine, EC 3.5.4.26
   2,5-Diamino-6-(5'-phosphoribosylamino)-4-pyrimidineone + H2O -> 5-Amino-6-(5'-phosphoribosylamino)uracil + NH3  (cytosol)
   Genes: RPA2726

5. 5-amino-6-(5-phosphoribitylamino)uracilNADP+ 1-oxidoreductase, EC 1.1.1.193
   5-Amino-6-(5'-phosphoribitylamino)uracil + NADP <-> 5-Amino-6-(5'-phosphoribosylamino)uracil + H + NADPH  (cytosol)
   Genes: RPA2726

6. 3,4-Dihydroxy-2-butanone 4-phosphate synthase, EC 4.1.99.12
   D-Ribulose5-phosphate -> 3,4-Dihydroxy-2-butanone4-phosphate + Formate  (cytosol)
   Genes: RPA1093

7. 6,7-Dimethyl-8-(1-D-ribityl)lumazine6,7-dimethyl-8-(1-D-ribityl), EC 2.5.1.78
   5-Amino-6-(1-D-ribitylamino)uracil + 3,4-Dihydroxy-2-butanone4-phosphate <-> 6,7-Dimethyl-8-(1-D-ribityl)lumazine + H + 2 H2O + Orthophosphate  (cytosol)
   Genes: (RPA2728) or (RPA4363)

8. 6,7-Dimethyl-8-(1-D-ribityl)lumazine6,7-dimethyl-8-(1-D-ribityl), EC 2.5.1.9
   2 6,7-Dimethyl-8-(1-D-ribityl)lumazine -> 5-Amino-6-(1-D-ribitylamino)uracil + Riboflavin  (cytosol)
   Genes: RPA2727

9. ATPriboflavin 5-phosphotransferase, EC 2.7.1.26
   ATP + Riboflavin -> ADP + FMN + H  (cytosol)
   Genes: RPA4379

10. ATPFMN adenylyltransferase, EC 2.7.7.2
   ATP + FMN + H -> FAD + Diphosphate  (cytosol)
   Genes: RPA4379

11. pyrimidine phosphatase, EC 3.1.3.-
   5-Amino-6-(5'-phosphoribitylamino)uracil + H2O -> 5-Amino-6-(1-D-ribitylamino)uracil + Orthophosphate  (cytosol)
   Genes: gapfilled

Genes: RPA0712, RPA2094, RPA1093, RPA2727, RPA2726, RPA2728, RPA4363, RPA4379, RPA0993, gapfilled

Subsystem: Riboflavin metabolism